Histidine metabolism in Bacteroides vulgatus ERR2221256
Subsystem of AGORA2 Bacteroides vulgatus ERR2221256, a genome-scale metabolic model of Bacteroides vulgatus ERR2221256, version 2.01. It holds 14 reactions and 13 genes.

reaction | equation | compartment | EC | gene rule | PMID
ATPPRT: ATP phosphoribosyltransferase | ATP + 5-Phospho-alpha-D-ribose 1-diphosphate => Diphosphate + 1-(5-Phosphoribosyl)-ATP | cytosol | 2.4.2.17 | ERR2221256.contigs.RAST.CDS.3294 | -
PRATPP: phosphoribosyl-ATP pyrophosphatase | H2O + 1-(5-Phosphoribosyl)-ATP => H+ + Diphosphate + 1-(5-Phosphoribosyl)-AMP | cytosol | 3.6.1.31 | ERR2221256.contigs.RAST.CDS.3225 and ERR2221256.contigs.RAST.CDS.3225 | -
PRAMPC: phosphoribosyl-AMP cyclohydrolase | H2O + 1-(5-Phosphoribosyl)-AMP => 1-(5-Phosphoribosyl)-5-[(5-phosphoribosylamino)methylideneamino]imidazole-4-carboxamide | cytosol | 3.5.4.19 | ERR2221256.contigs.RAST.CDS.3225 and ERR2221256.contigs.RAST.CDS.3225 | -
PRMICI: 1-(5-phosphoribosyl)-5-[(5-phosphoribosylamino)methylideneamino)imidazole-4-carboxamide isomerase | 1-(5-Phosphoribosyl)-5-[(5-phosphoribosylamino)methylideneamino]imidazole-4-carboxamide <=> 5-[(5-phospho-1-deoxyribulos-1-ylamino)methylideneamino]-1-(5-phosphoribosyl)imidazole-4-carboxamide | cytosol | 5.3.1.16 | ERR2221256.contigs.RAST.CDS.3227 | -
IG3PS: Imidazole-glycerol-3-phosphate synthase | L-glutamine + 5-[(5-phospho-1-deoxyribulos-1-ylamino)methylideneamino]-1-(5-phosphoribosyl)imidazole-4-carboxamide => 5-Amino-1-(5-Phospho-D-ribosyl)imidazole-4-carboxamide + D-erythro-1-(Imidazol-4-yl)glycerol 3-phosphate + L-glutamate + H+ | cytosol | 2.4.2.- | ERR2221256.contigs.RAST.CDS.3228 and ERR2221256.contigs.RAST.CDS.3226 | -
IGPDH: imidazoleglycerol-phosphate dehydratase | D-erythro-1-(Imidazol-4-yl)glycerol 3-phosphate => H2O + 3-(Imidazol-4-yl)-2-oxopropyl phosphate | cytosol | 4.2.1.19 | ERR2221256.contigs.RAST.CDS.3291 | -
HSTPTr: Histidinol-phosphate aminotransferase (EC 2.6.1.9) | 2-Oxoglutarate + L-Histidinol phosphate <=> L-glutamate + 3-(Imidazol-4-yl)-2-oxopropyl phosphate | cytosol | 2.6.1.9 | unknown gene and ERR2221256.contigs.RAST.CDS.3292 | -
HISTP: histidinol-phosphatase | H2O + L-Histidinol phosphate => L-Histidinol + phosphate | cytosol | 3.1.3.15 | ERR2221256.contigs.RAST.CDS.3291 | -
HISTDOX: L-histidinol:NAD+ oxidoreductase | L-Histidinol + NAD+ <=> H+ + L-Histidinal + NADH | cytosol | - | ERR2221256.contigs.RAST.CDS.3293 | -
HISTLOX: L-histidinal:NAD+ oxidoreductase | H2O + L-Histidinal + NAD+ => 2 H+ + L-histidine + NADH | cytosol | - | ERR2221256.contigs.RAST.CDS.3293 | -
HISD: Histidase | L-histidine => Ammonium + Urocanate | cytosol | 4.3.1.3 | ERR2221256.contigs.RAST.CDS.2224 | -
URCN: Urocanase | H2O + Urocanate => 4-Imidazolone-5-propanoate | cytosol | 4.2.1.49 | ERR2221256.contigs.RAST.CDS.2219 | -
IZPN: Imidazolonepropionase | 4-Imidazolone-5-propanoate + H2O => N-Formimidoyl-L-glutamate + H+ | cytosol | 3.5.2.7 | ERR2221256.contigs.RAST.CDS.2222 | -
INHINDH: iad[c] amidohydrolase | H2O + Indole-3-acetamide => indole-3-acetate + Ammonium | cytosol | 3.5.1.4 | ERR2221256.contigs.RAST.CDS.372 or ERR2221256.contigs.RAST.CDS.3392 | -

Genes: ERR2221256.contigs.RAST.CDS.3294, ERR2221256.contigs.RAST.CDS.2224, ERR2221256.contigs.RAST.CDS.3293, ERR2221256.contigs.RAST.CDS.3291, ERR2221256.contigs.RAST.CDS.3292, ERR2221256.contigs.RAST.CDS.3228, ERR2221256.contigs.RAST.CDS.3226, ERR2221256.contigs.RAST.CDS.372, ERR2221256.contigs.RAST.CDS.3392, ERR2221256.contigs.RAST.CDS.2222, ERR2221256.contigs.RAST.CDS.3225, ERR2221256.contigs.RAST.CDS.3227, ERR2221256.contigs.RAST.CDS.2219